Tryptophan metabolism - Yersinia enterocolitica subsp. palearctica Y11 (serotype:0:3)
KEGG pathway yey00380
Organism: Yersinia enterocolitica subsp. palearctica Y11 (serotype:0:3) (Prokaryotes > Bacteria > Enterobacteria > Yersinia)
The steps and any description are KEGG's general ones. This genome's genes are matched to them by orthology.
Class: Metabolism > Amino acid metabolism

Reactions
3-Hydroxyanthranilate => Cinnavalininate. 2 3-Hydroxyanthranilate + 4 Oxygen <=> Cinnavalininate + 2 Superoxide + 2 Hydrogen peroxide + 2 H+ (R02670, EC 1.11.1.6). Catalysed by catalase: Y11_02501.
Indolepyruvate => Indole-3-acetaldehyde. Indolepyruvate <=> Indole-3-acetaldehyde + CO2 (R01974, EC 4.1.1.74). Catalysed by indolepyruvate decarboxylase: pyruvate (Y11_00891).
2-Oxoadipate => Glutaryl-CoA. 2-Oxoadipate + CoA + NAD+ <=> Glutaryl-CoA + CO2 + NADH + H+ (R01933, EC 1.2.1.-). Catalysed by dihydrolipoyl dehydrogenase: Y11_27971, Y11_39321; 2-oxoglutarate dehydrogenase E2 component (dihydrolipoamide succinyltransferase): Y11_18591.
Crotonoyl-CoA => (S)-3-Hydroxybutanoyl-CoA. (S)-3-Hydroxybutanoyl-CoA <=> Crotonoyl-CoA + H2O (R03026, EC 4.2.1.17). Catalysed by 3-hydroxyacyl-CoA dehydrogenase / enoyl-CoA hydratase / 3-hydroxybutyryl-CoA epimerase: enoyl-CoA hydratase (Y11_01441); 3-hydroxyacyl-CoA dehydrogenase / enoyl-CoA hydratase / 3-hydroxybutyryl-CoA epimerase / enoyl-CoA isomerase: enoyl-CoA hydratase (Y11_34751).
(S)-3-Hydroxybutanoyl-CoA => Acetoacetyl-CoA. (S)-3-Hydroxybutanoyl-CoA + NAD+ <=> Acetoacetyl-CoA + NADH + H+ (R01975, EC 1.1.1.35). Catalysed by 3-hydroxyacyl-CoA dehydrogenase / enoyl-CoA hydratase / 3-hydroxybutyryl-CoA epimerase: enoyl-CoA hydratase; 3-hydroxyacyl-CoA dehydrogenase / enoyl-CoA hydratase / 3-hydroxybutyryl-CoA epimerase / enoyl-CoA isomerase: enoyl-CoA hydratase.
